Pyruvate Alanine Serine Interconversions in Vibrio parahaemolyticus RIMD 2210633
Subsystem of Vibrio parahaemolyticus RIMD 2210633 SEED model (ModelSEED/ProjectNotebooks), a genome-scale metabolic model of Vibrio parahaemolyticus RIMD 2210633. It holds 4 reactions and 5 genes.

1. L-Alanine:NAD+ oxidoreductase (deaminating) (rxn00278), EC 1.4.1.1
   H2O + NAD + L-Alanine <=> NADH + NH3 + Pyruvate + H+  (cytosol)
   Genes: peg.1103

2. L-Alanine:glyoxylate aminotransferase (rxn00272), EC 2.6.1.44
   L-Alanine + Glyoxalate <=> Pyruvate + Glycine  (cytosol)
   Genes: peg.2714

3. D-serine ammonia-lyase (rxn00166), EC 4.3.1.18
   D-Serine => NH3 + Pyruvate  (cytosol)
   Genes: peg.1248

4. L-serine ammonia-lyase (rxn00165), EC 4.3.1.17
   L-Serine => NH3 + Pyruvate  (cytosol)
   Genes: (peg.1880) or (peg.3334)